Phenylalanine metabolism in Staphylococcus aureus subsp aureus WW2703 97
Subsystem of AGORA2 Staphylococcus aureus subsp aureus WW2703 97, a genome-scale metabolic model of Staphylococcus aureus subsp aureus WW2703 97, version 2.01. It holds 11 reactions and 11 genes.

1. 3-deoxy-D-arabino-heptulosonate 7-phosphate synthetase (DDPA), EC 4.1.2.15
   D-Erythrose 4-phosphate + H2O + Phosphoenolpyruvate -> 2-Dehydro-3-deoxy-D-arabino-heptonate 7-phosphate + phosphate  (cytosol)
   Genes: SAYG_RS14170 and unknown genes
   MetaNetX MNXR1486

2. 3-dehydroquinate synthase (DHQS), EC 4.2.3.4
   2-Dehydro-3-deoxy-D-arabino-heptonate 7-phosphate -> 3-Dehydroquinate + phosphate  (cytosol)
   Genes: SAYG_RS12905
   MetaNetX MNXR1594

3. 3-dehydroquinate dehydratase, irreversible (DHQTi), EC 4.2.1.10
   3-Dehydroquinate -> 3-Dehydroshikimate + H2O  (cytosol)
   Genes: SAYG_RS10110
   MetaNetX MNXR55233

4. shikimate dehydrogenase (SHK3Dr), EC 1.1.1.25
   3-Dehydroshikimate + H+ + NADPH <-> NADP+ + Shikimate  (cytosol)
   Genes: SAYG_RS13535
   MetaNetX MNXR55917

5. shikimate kinase (SHKK), EC 2.7.1.71
   ATP + Shikimate -> ADP + H+ + Shikimate 5-phosphate  (cytosol)
   Genes: 585161.3.1255_1.peg
   MetaNetX MNXR4842

6. 3-phosphoshikimate 1-carboxyvinyltransferase (PSCVT), EC 2.5.1.19
   Phosphoenolpyruvate + Shikimate 5-phosphate <-> 5-O-(1-Carboxyvinyl)-3-phosphoshikimate + phosphate  (cytosol)
   Genes: 585161.3.1687_6.peg
   MetaNetX MNXR4464

7. chorismate synthase (CHORS), EC 4.2.3.5
   5-O-(1-Carboxyvinyl)-3-phosphoshikimate -> chorismate + phosphate  (cytosol)
   Genes: 585161.3.1689.peg
   MetaNetX MNXR1160

8. chorismate mutase (CHORM), EC 5.4.99.5
   chorismate -> Prephenate  (cytosol)
   Genes: 585161.3.1469_10.peg
   MetaNetX MNXR1159

9. L-arogenate:2-oxoglutarate aminotransferase (LARGNAT), EC 2.6.1.57
   L-Arogenate + Oxaloacetate <-> L-aspartate + Prephenate  (cytosol)
   Genes: 585161.3.1780_21.peg or 585161.3.926_17.peg
   MetaNetX MNXR8691

10. prephenate dehydratase (PPNDH), EC 4.2.1.51
   H+ + Prephenate -> CO2 + H2O + keto-phenylpyruvate  (cytosol)
   Genes: 585161.3.1759_13.peg
   MetaNetX MNXR4404

11. Phenylalanine Transaminase (PHETA1), EC 2.6.1.1, 2.6.1.42, 2.6.1.5, 2.6.1.57, 2.6.1.58, 2.6.1.9
   2-Oxoglutarate + L-phenylalanine <-> L-glutamate + keto-phenylpyruvate  (cytosol)
   Genes: 585161.3.1780_21.peg or 585161.3.926_17.peg
   Rhea 25155; KEGG R00694; MetaNetX MNXR102631